TBepi2754_SEED_model (joshamilton/Hamilton_acI_2017): Valine, leucine and isoleucine biosynthesis
Organism: an organism or community that the file does not name
9 reactions and 6 genes.
The model file names no subsystems; reactions are grouped by the subsystem or pathway that their identifiers have in BiGG, VMH, KEGG or MetaCyc, so a group may be only a fragment of its pathway.

reaction | equation | compartment | EC | gene rule | PMID
3-Carboxy-3-hydroxy-4-methylpentanoate 3-methyl-2-oxobutanoate-lyase | 3-Methyl-2-oxobutanoate + H2O + Acetyl-CoA → H+ + 2-Isopropylmalate + CoA | cytosol_0 | 4.1.3.12 | TBepi2754_CDS_2388 | -
2-Isopropylmalate hydro-lyase | 2-Isopropylmalate ⇌ 2-Isopropylmaleate + H2O | cytosol_0 | 4.2.1.33 | TBepi2754_CDS_2475 or TBepi2754_CDS_2474 | -
3-Isopropylmalate hydro-lyase | 3-Isopropylmalate ⇌ 2-Isopropylmaleate + H2O | cytosol_0 | 4.2.1.33 | TBepi2754_CDS_2474 and TBepi2754_CDS_2475 | -
2 3 Dihydroxy 3 methylpentanoate hydro lyase | 2,3-Dihydroxy-3-methylvalerate → 3MOP + H2O | cytosol_0 | 4.2.1.9 | TBepi2754_CDS_1412 | -
3-Isopropylmalate:NAD+ oxidoreductase | NAD + 3-Isopropylmalate ⇌ 2-isopropyl-3-oxosuccinate + H+ + NADH | cytosol_0 | 1.1.1.85 | TBepi2754_CDS_1407 | -
2-Oxo-4-methyl-3-carboxypentanoate decarboxylation | 2-isopropyl-3-oxosuccinate + H+ → CO2 + 4MOP | cytosol_0 | - | unknown gene | -
2 3 Dihydroxy 3 methylpentanoate NADP oxidoreductase | NADP + 2,3-Dihydroxy-3-methylvalerate ⇌ H+ + (R)-3-Hydroxy-3-methyl-2-oxopentanoate + NADPH | cytosol_0 | 1.1.1.86 | TBepi2754_CDS_1409 | -
(S)-2-Aceto-2-hydroxybutanoate:NADP+ oxidoreductase (isomerizing) | 2-Aceto-2-hydroxybutanoate ⇌ (R)-3-Hydroxy-3-methyl-2-oxopentanoate | cytosol_0 | 5.4.99.3 | TBepi2754_CDS_1409 | -
2 3 Dihydroxy 3 methylbutanoate NADP oxidoreductase | NADP + 2,3-Dihydroxy-isovalerate ⇌ H+ + 2-Oxo-3-hydroxyisovalerate + NADPH | cytosol_0 | 1.1.1.86 | TBepi2754_CDS_1409 | -

Genes: TBepi2754_CDS_2388, TBepi2754_CDS_1412, TBepi2754_CDS_1407, TBepi2754_CDS_1409, TBepi2754_CDS_2475, TBepi2754_CDS_2474